One subsystem of SRR9274966.asm1 (Gibbons-Lab/2021_microbiome_course_data), a genome-scale metabolic model of an organism or community that the file does not name: 3 reactions.
The model file names no subsystems; reactions are grouped by the subsystem or pathway that their identifiers have in BiGG, VMH, KEGG or MetaCyc, so a group may be only a fragment of its pathway.

- H2O + (S)-Methylmalonate semialdehyde + NAD+ <-> 2 H+ + Methylmalonate + NADH in the cytosol. ALDH_1, no gene assigned.
- Glutaryl-CoA mitochondria <-> Crotonoyl-CoA + CO2 + H+ in the cytosol. GCDH, no gene assigned.
- 2 Oxoadipate + Lipoamide + H+ -> S-Glutaryldihydrolipoamide + CO2 in the cytosol. OGDE1, no gene assigned.

Subsystem: Lysine degradation